Reactions with no subsystem in Flavonifractor plautii ATCC 29863
Subsystem of AGORA 1.03 Flavonifractor plautii ATCC 29863, a genome-scale metabolic model of Flavonifractor plautii ATCC 29863. It holds 6 reactions and 7 genes.

reaction | equation | compartment | EC | gene rule | PMID
ATPS4: ATP synthase (four protons for one ATP) | ADP [cytosol] + 4 H+ [extracellular space] + phosphate [cytosol] -> ATP [cytosol] + H2O [cytosol] + 3 H+ [cytosol] | several | - | g.26645.CDS.2346 and unknown genes and g.26645.CDS.1972 and g.26645.CDS.2507 and g.26645.CDS.2101 and unknown genes and g.26645.CDS.2218 | -
NADH10: NADH dehydrogenase (menaquinone-8 & 0 protons) | H+ + Menaquinone 8 + NADH -> Menaquinol 8 + NAD+ | cytosol | - | g.26645.CDS.400 | -
NADH5: NADH dehydrogenase (ubiquinone-8 ) | H+ + NADH + Ubiquinone-8 -> NAD+ + Ubiquinol-8 | cytosol | - | g.26645.CDS.400 | -
NADH6: NADH dehydrogenase (ubiquinone-8 & 3.5 protons) | 4.5 H+ [cytosol] + NADH [cytosol] + Ubiquinone-8 [cytosol] -> 3.5 H+ [extracellular space] + NAD+ [cytosol] + Ubiquinol-8 [cytosol] | several | 1.6.5.3 | unknown genes and g.26645.CDS.1766 and unknown genes | -
NADH9: NADH dehydrogenase (demethylmenaquinone-8 & 0 protons) | 2-Demethylmenaquinone 8 + H+ + NADH -> 2-Demethylmenaquinol 8 + NAD+ | cytosol | - | g.26645.CDS.400 | -
biomass229 | 0.0079397 10-Formyltetrahydrofolate + 0.0079397 2-Demethylmenaquinone 8 + 0.0079397 5-Methyltetrahydrofolate + 0.0079397 acyl carrier protein + 0.0018061 Peptidoglycan polymer (n subunits) + 0.0079397 Adenosylcobalamin + 0.0018061 Anteisoheptadecanoyllipoteichoic acid (n=24), linked, unsubstituted + 0.0018061 Anteisoheptadecanoyllipoteichoic acid (n=24), linked, N-acetyl-D-glucosamine + 0.0018061 Anteisoheptadecanoyllipoteichoic acid (n=24), linked, D-alanine substituted + 0.0018061 Anteisoheptadecanoyllipoteichoic acid (n=24), linked, glucose substituted + 0.26756 L-alanine + 0.0079397 S-Adenosyl-L-methionine + 0.1934 L-argininium(1+) + 0.14833 L-asparagine + 0.14833 L-aspartate(1-) + 41.2914 ATP + 0.0079397 calcium(2+) + 0.0079397 Chloride + 0.0085871 cardiolipin (tetraoctadecanoyl, n-C18:0) + 0.0085871 cardiolipin (14-methyl-hexadecanoyl, anteiso-C17) + 0.0085871 cardiolipin (15-methyl-hexadecanoyl, iso-C17) + 0.0079397 CoA + 0.0079397 Co2+ + 0.026124 CTP + 0.0079397 Cu2+ + 0.056954 L-cysteine + 0.01046 dATP + 0.01641 dCTP + 0.01641 dGTP + DNA replication + 0.01046 dTTP + 0.0079397 FAD + 0.0079397 Fe2+ + 0.0079397 Fe3+ + 0.26101 L-glutamine + 0.26101 L-glutamate(1-) + 0.40933 Glycine + 0.0018061 glycerol teichoic acid (n=45), linked, unsubstituted + 0.0018061 glycerol teichoic acid (n=45), linked, D-ala substituted + 0.0018061 glycerol teichoic acid (n=45), linked, glucose substituted + 0.0079397 Reduced glutathione + 0.042403 GTP + 41.257 H+ + 0.081948 L-histidine + 0.0018061 Isoheptadecanoyllipoteichoic acid (n=24), linked, unsubstituted + 0.0018061 Isoheptadecanoyllipoteichoic acid (n=24), linked, N-acetyl-D-glucosamine + 0.0018061 Isoheptadecanoyllipoteichoic acid (n=24), linked, D-alanine substituted + 0.0018061 Isoheptadecanoyllipoteichoic acid (n=24), linked, glucose substituted + 0.27043 L-isoleucine + 0.0079397 potassium + 0.34746 L-leucine + 0.3237 L-lysinium(1+) + 0.1135 L-methionine + 0.0079397 magnesium + 0.0079397 Mn2+ + 0.0079397 Menaquinone 8 + 0.0079397 NAD+ + 0.0079397 NADP+ + 0.0085871 phosphatidylethanolamine (dioctadecanoyl, n-C18:0) + 0.0085871 Phosphatidylethanolamine (14-methyl-hexadecanoyl, anteiso-C17) + 0.0085871 Phosphatidylethanolamine (15-methyl-hexadecanoyl, iso-C17) + 0.0085871 Phosphatidylglycerol (dioctadecanoyl, n-C18:0) + 0.0085871 Phosphatidylglycerol (14-methyl-hexadecanoyl, anteiso-C17) + 0.0085871 Phosphatidylglycerol (15-methyl-hexadecanoyl, iso-C17) + 0.17619 L-phenylalanine + 0.0079397 Protoheme + 0.16103 L-proline + Protein biosynthesis + 0.0079397 Putrescine + 0.0079397 Pyridoxal 5-phosphate + 0.0079397 Ubiquinone-8 + 0.0079397 Riboflavin + RNA transcription + 0.21675 L-serine + 0.0079397 Siroheme + 0.0079397 sulfate + 0.0079397 Spermidine + 0.0018061 Stearoyllipoteichoic acid (n=24), linked, unsubstituted + 0.0018061 Stearoyllipoteichoic acid (n=24), linked, N-acetyl-D-glucosamine + 0.0018061 Stearoyllipoteichoic acid (n=24), linked, D-alanine substituted + 0.0018061 Stearoyllipoteichoic acid (n=24), linked, glucose substituted + 0.0018061 minor teichoic acid (acetylgalactosamine glucose phosphate, n=30) + 0.0079397 5,6,7,8-Tetrahydrofolate + 0.0079397 Thiamine diphosphate + 0.18684 L-threonine + 0.054496 L-tryptophan + 0.11104 L-tyrosine + 0.0018061 Undecaprenyl diphosphate + 0.028225 UTP + 0.30772 L-valine + 0.0079397 Zinc -> 0.0072242 Peptidoglycan polymer (n-1 subunits) + 41.257 ADP + 0.0079397 apoprotein + Produced biomass + 0.0079397 Cobinamide + 0.0079397 5,6-Dimethylbenzimidazole + 45.354 H2O + 41.2491 phosphate + 0.18489 Diphosphate | cytosol | - | - | -

Genes: g.26645.CDS.2346, g.26645.CDS.1972, g.26645.CDS.2507, g.26645.CDS.2101, g.26645.CDS.2218, g.26645.CDS.400, g.26645.CDS.1766